Cholesterol metabolism in Streptococcus agalactiae SS1014
Subsystem of AGORA2 Streptococcus agalactiae SS1014, a genome-scale metabolic model of Streptococcus agalactiae SS1014, version 2.01. It holds 4 reactions and 3 genes.

reaction | equation | compartment | EC | gene rule | PMID
Dimethylallyltranstransferase | Dimethylallyl diphosphate + Isopentenyl diphosphate → Geranyl diphosphate + Diphosphate | cytosol | 2.5.1.1 | unknown gene and GBS1014_RS06930 and unknown genes | -
Geranyltranstransferase | Geranyl diphosphate + Isopentenyl diphosphate → Farnesyl diphosphate + Diphosphate | cytosol | 2.5.1.10 | unknown genes and GBS1014_RS06930 and unknown gene) or GBS1014_RS06930 | -
Farnesyltranstransferase | Farnesyl diphosphate + Isopentenyl diphosphate → 2-trans,6-trans,10-trans-geranylgeranyl diphosphate(3-) + Diphosphate | cytosol | 2.5.1.29 | GBS1014_RS01805 | -
Farnesyltranstransferase (Trans, Trans, Cis-Geranylgeranyl Diphosphate-Generating) | Farnesyl diphosphate + Isopentenyl diphosphate → Diphosphate + trans,trans,cis-Geranylgeranyl diphosphate | cytosol | 2.5.1.- | GBS1014_RS01180 | -

Genes: GBS1014_RS06930, GBS1014_RS01805, GBS1014_RS01180